One subsystem of GCA_000011065.1 (dienerlab/2026_strain_course), a genome-scale metabolic model of an organism or community that the file does not name: 3 reactions and 2 genes.

1. Formate:tetrahydrofolate ligase (ADP-forming), EC 6.3.4.3
   ATP + Formate + Tetrahydrofolate -> ADP + Phosphate + 10-Formyltetrahydrofolate  (cytosol)
   Genes: AE015928_1_756

2. 5,10-Methenyltetrahydrofolate 5-hydrolase(decyclizing), EC 3.5.4.9
   H2O + 5-10-Methenyltetrahydrofolate <-> H+ + 10-Formyltetrahydrofolate  (cytosol)
   Genes: AE015928_1_1648

3. 5,10-methylenetetrahydrofolate:NADP+ oxidoreductase, EC 1.5.1.5
   NADP + 5-10-Methylenetetrahydrofolate <-> NADPH + 5-10-Methenyltetrahydrofolate  (cytosol)
   Genes: AE015928_1_1648

Genes: AE015928_1_756, AE015928_1_1648

Subsystem: LWP-GS